One subsystem of Veillonella_dispar (ChildrenGutMicrobialGEMs), a genome-scale metabolic model of Veillonella dispar: 3 reactions.

1. (S)-malate:NAD+ oxidoreductase, EC 1.1.1.299
   L-Malate + NAD ⇌ H+ + Oxaloacetate + NADH  (cytosol)

2. Pyruvate:carbon-dioxide ligase (ADP-forming), EC 6.4.1.1
   ATP + H2CO3 + Pyruvate ⇌ H+ + ADP + Phosphate + Oxaloacetate  (cytosol)

3. (S)-Malate hydro-lyase, EC 4.2.1.2
   L-Malate ⇌ Fumarate + H2O  (cytosol)

Subsystem: Citrate cycle (TCA cycle)